A KEGG organism pathway
Organism: Shinella sp. HZN7 (Prokaryotes > Bacteria > Alphaproteobacteria > Shinella) (part 1 of 3)
Derived from the reference map by orthology, which does not show that the pathway is active here.

Reaction sequence 1:
1. beta-D-Glucose 6-phosphate <=> D-Glucono-1,5-lactone 6-phosphate. beta-D-Glucose 6-phosphate + NADP+ <=> D-Glucono-1,5-lactone 6-phosphate + NADPH + H+ (R02736, EC 1.1.1.363, 1.1.1.49). Catalysed by glucose-6-phosphate 1-dehydrogenase: shn_01825. Alternatively: beta-D-Glucose 6-phosphate + NAD+ <=> D-Glucono-1,5-lactone 6-phosphate + NADH + H+ (R10907, EC 1.1.1.363). Catalysed by glucose-6-phosphate 1-dehydrogenase: shn_01825.
2. D-Glucono-1,5-lactone 6-phosphate <=> 6-Phospho-D-gluconate. D-Glucono-1,5-lactone 6-phosphate + H2O <=> 6-Phospho-D-gluconate (R02035, EC 3.1.1.31). Catalysed by 6-phosphogluconolactonase: shn_01820.
3. 6-Phospho-D-gluconate <=> D-Ribulose 5-phosphate. 6-Phospho-D-gluconate + NADP+ <=> D-Ribulose 5-phosphate + CO2 + NADPH + H+ (R01528, EC 1.1.1.44). Catalysed by 6-phosphogluconate dehydrogenase: shn_10295. Alternatively: 6-Phospho-D-gluconate + NAD+ <=> D-Ribulose 5-phosphate + CO2 + NADH + H+ (R10221, EC 1.1.1.343). Catalysed by 6-phosphogluconate dehydrogenase: shn_10295.
4. D-Ribulose 5-phosphate <=> D-Xylulose 5-phosphate (R01529, EC 5.1.3.1). Catalysed by ribulose-phosphate 3-epimerase: shn_09215.
5. From the product of step 3: D-Ribulose 5-phosphate <=> D-Ribose 5-phosphate. D-Ribose 5-phosphate <=> D-Ribulose 5-phosphate (R01056, EC 5.3.1.6). Catalysed by ribose 5-phosphate isomerase A: shn_09985.
6. D-Ribose 5-phosphate + D-Xylulose 5-phosphate <=> Sedoheptulose 7-phosphate + D-Glyceraldehyde 3-phosphate. Sedoheptulose 7-phosphate + D-Glyceraldehyde 3-phosphate <=> D-Ribose 5-phosphate + D-Xylulose 5-phosphate (R01641, EC 2.2.1.1). Catalysed by transketolase: shn_03050, shn_03055, shn_15125, shn_26170, shn_26175, shn_27070, shn_27075.
7. Sedoheptulose 7-phosphate + D-Glyceraldehyde 3-phosphate <=> D-Erythrose 4-phosphate + D-Fructose 6-phosphate (R08575, EC 2.2.1.2). Catalysed by transaldolase: shn_15100.
8. D-Erythrose 4-phosphate + D-Xylulose 5-phosphate <=> D-Fructose 6-phosphate + D-Glyceraldehyde 3-phosphate. D-Fructose 6-phosphate + D-Glyceraldehyde 3-phosphate <=> D-Erythrose 4-phosphate + D-Xylulose 5-phosphate (R01067, EC 2.2.1.1). Catalysed by transketolase: shn_03050, shn_03055, shn_15125, shn_26170, shn_26175, shn_27070, shn_27075.
9. D-Fructose 6-phosphate <=> alpha-D-Glucose 6-phosphate. alpha-D-Glucose 6-phosphate <=> D-Fructose 6-phosphate (R13199, EC 5.3.1.9). Catalysed by glucose-6-phosphate isomerase: shn_00425.
10. alpha-D-Glucose 6-phosphate <=> beta-D-Glucose 6-phosphate (R02739, EC 5.3.1.9). Catalysed by glucose-6-phosphate isomerase: shn_00425.

Reaction sequence 2:
1. Nitrate <=> Nitrite. Nitrite + Acceptor + H2O <=> Nitrate + Reduced acceptor (R00798, EC 1.7.99.-). Catalysed by assimilatory nitrate reductase catalytic subunit: shn_26475; nitrate reductase (cytochrome): shn_28200; nitrate reductase (cytochrome), electron transfer subunit: shn_28205.
* Alternative to step 1: Nitrate => Nitrite. 2 Ferrocytochrome + Nitrate <=> 2 Ferricytochrome + Nitrite + H2O (R03071, EC 1.9.6.1). Catalysed by nitrate reductase (cytochrome): shn_28200.
2. Nitrite <=> Nitric oxide. Nitric oxide + H2O + Ferricytochrome c <=> Nitrite + Ferrocytochrome c + H+ (R00783, EC 1.7.2.1). Catalysed by nitrite reductase (NO-forming): shn_16520. Alternatively: Nitric oxide + H2O + Oxidized azurin <=> Nitrite + Reduced azurin + H+ (R00785, EC 1.7.2.1). Catalysed by nitrite reductase (NO-forming): shn_16520.
3. Nitric oxide <=> Nitrous oxide. 2 Nitric oxide + 2 Ferrocytochrome c + 2 H+ <=> Nitrous oxide + 2 Ferricytochrome c + H2O (R00294, EC 1.7.2.5). Catalysed by nitric oxide reductase subunit C: shn_16570; nitric oxide reductase subunit B: shn_16565.
4. Nitrous oxide <=> Nitrogen. Nitrogen + 2 Ferricytochrome c + H2O <=> Nitrous oxide + 2 Ferrocytochrome c + 2 H+ (R02804, EC 1.7.2.4). Catalysed by nitrous-oxide reductase: shn_27005.

Reaction sequence 3:
1. beta-D-Glucose 6-phosphate <=> D-Glucono-1,5-lactone 6-phosphate. Reaction R02736 (shn_01825), as in step 1 of reaction sequence 1.
2. D-Glucono-1,5-lactone 6-phosphate <=> 6-Phospho-D-gluconate. Reaction R02035 (shn_01820), as in step 2 of reaction sequence 1.
3. 6-Phospho-D-gluconate <=> 2-Dehydro-3-deoxy-6-phospho-D-gluconate. 6-Phospho-D-gluconate <=> 2-Dehydro-3-deoxy-6-phospho-D-gluconate + H2O (R02036, EC 4.2.1.12). Catalysed by phosphogluconate dehydratase: shn_01815.
4. 2-Dehydro-3-deoxy-6-phospho-D-gluconate <=> D-Glyceraldehyde 3-phosphate + Pyruvate (R05605, EC 4.1.2.14). Catalysed by 2-dehydro-3-deoxyphosphogluconate aldolase / (4S)-4-hydroxy-2-oxoglutarate aldolase: shn_15720.

Reaction sequence 4:
1. Sulfate <=> Adenylyl sulfate. ATP + Sulfate <=> Diphosphate + Adenylyl sulfate (R00529, EC 2.7.7.4). Catalysed by bifunctional enzyme CysN/CysC: shn_34135; sulfate adenylyltransferase subunit 1: shn_04895; sulfate adenylyltransferase subunit 2: shn_04900, shn_34130.
2. Adenylyl sulfate <=> 3'-Phosphoadenylyl sulfate. ATP + Adenylyl sulfate <=> ADP + 3'-Phosphoadenylyl sulfate (R00509, EC 2.7.1.25). Catalysed by bifunctional enzyme CysN/CysC: shn_34135.
3. 3'-Phosphoadenylyl sulfate <=> Sulfite. Thioredoxin + 3'-Phosphoadenylyl sulfate <=> Thioredoxin disulfide + Sulfite + Adenosine 3',5'-bisphosphate (R02021, EC 1.8.4.8). Catalysed by phosphoadenosine phosphosulfate reductase: shn_04905.
4. Sulfite <=> Hydrogen sulfide. Hydrogen sulfide + 3 NADP+ + 3 H2O <=> Sulfite + 3 NADPH + 3 H+ (R00858, EC 1.8.1.2). Catalysed by sulfite reductase (NADPH) flavoprotein alpha-component: shn_31710; sulfite reductase (NADPH) hemoprotein beta-component: shn_09635.

Reaction sequence 5:
1. Ectoine <=> N(alpha)-Acetyl-L-2,4-diaminobutyrate. Ectoine + H2O <=> N(alpha)-Acetyl-L-2,4-diaminobutyrate (R09800, EC 3.5.4.44). Catalysed by ectoine hydrolase: shn_23130, shn_29350.
2. N(alpha)-Acetyl-L-2,4-diaminobutyrate <=> L-2,4-Diaminobutanoate. N(alpha)-Acetyl-L-2,4-diaminobutyrate + H2O <=> L-2,4-Diaminobutanoate + Acetate (R09801, EC 3.5.1.125). Catalysed by N2-acetyl-L-2,4-diaminobutanoate deacetylase: shn_23135.
3. L-2,4-Diaminobutanoate <=> L-Aspartate 4-semialdehyde. L-Glutamate + L-Aspartate 4-semialdehyde <=> 2-Oxoglutarate + L-2,4-Diaminobutanoate (R06977, EC 2.6.1.76). Catalysed by L-2,4-diaminobutyrate transaminase: shn_23075.
4. L-Aspartate 4-semialdehyde <=> L-Aspartate. L-Aspartate 4-semialdehyde + NAD+ + H2O <=> L-Aspartate + NADH + H+ (R09805, EC 1.2.1.-). Catalysed by aspartate-semialdehyde dehydrogenase: shn_23080.

Reaction sequence 6:
1. Nitrate <=> Nitrite. Reaction R00798 (shn_26475, shn_28200, shn_28205), as in step 1 of reaction sequence 2.
2. Nitrite <=> Ammonia. Ammonia + 3 NAD+ + 2 H2O <=> Nitrite + 3 NADH + 3 H+ (R00787, EC 1.7.1.4). Catalysed by nitrite reductase [NAD(P)H] small subunit: shn_26480; nitrite reductase [NAD(P)H] large subunit: shn_26485. Alternatively: Ammonia + 3 NADP+ + 2 H2O <=> Nitrite + 3 NADPH + 3 H+ (R00789, EC 1.7.1.4). Catalysed by nitrite reductase [NAD(P)H] small subunit: shn_26480; nitrite reductase [NAD(P)H] large subunit: shn_26485.

Reaction sequence 7:
1. Acetyl-CoA <=> Acetyl phosphate. Acetyl-CoA + Orthophosphate <=> CoA + Acetyl phosphate (R00230, EC 2.3.1.8). Catalysed by phosphate acetyltransferase: shn_17170, shn_20495, shn_22095, shn_22900.
2. Acetyl phosphate <=> Acetate. ATP + Acetate <=> ADP + Acetyl phosphate (R00315, EC 2.7.2.1). Catalysed by acetate kinase: shn_20500, shn_22090, shn_30020.

Reaction sequence 8:
1. (S)-Malate <=> Pyruvate + CO2. (S)-Malate + NADP+ <=> Pyruvate + CO2 + NADPH + H+ (R00216, EC 1.1.1.40). Catalysed by malate dehydrogenase (oxaloacetate-decarboxylating)(NADP+): shn_00125, shn_09890.
2. Pyruvate <=> Phosphoenolpyruvate. ATP + Pyruvate + Orthophosphate <=> AMP + Phosphoenolpyruvate + Diphosphate (R00206, EC 2.7.9.1). Catalysed by pyruvate, orthophosphate dikinase: shn_04410.

Reaction sequence 9 (genes listed for only part of it):
1. CO2 + D-Ribulose 1,5-bisphosphate <=> 3-Phospho-D-glycerate. Reaction R00024. No gene is listed for this step.
2. 3-Phospho-D-glycerate <=> 3-Phospho-D-glyceroyl phosphate. ATP + 3-Phospho-D-glycerate <=> ADP + 3-Phospho-D-glyceroyl phosphate (R01512, EC 2.7.2.3). Catalysed by phosphoglycerate kinase: pgk (shn_15140).
3. 3-Phospho-D-glyceroyl phosphate <=> D-Glyceraldehyde 3-phosphate. D-Glyceraldehyde 3-phosphate + Orthophosphate + NAD+ <=> 3-Phospho-D-glyceroyl phosphate + NADH + H+ (R01061, EC 1.2.1.12). Catalysed by glyceraldehyde 3-phosphate dehydrogenase (phosphorylating): shn_15130.
4. D-Glyceraldehyde 3-phosphate <=> Glycerone phosphate (R01015, EC 5.3.1.1). Catalysed by triosephosphate isomerase (TIM): shn_08475.
5. D-Glyceraldehyde 3-phosphate + Glycerone phosphate <=> D-Fructose 1,6-bisphosphate. D-Fructose 1,6-bisphosphate <=> Glycerone phosphate + D-Glyceraldehyde 3-phosphate (R01068, EC 4.1.2.13). Catalysed by fructose-bisphosphate aldolase, class I: shn_26280; fructose-bisphosphate aldolase, class II: shn_24860.
6. D-Fructose 1,6-bisphosphate <=> D-Fructose 6-phosphate. Reaction R00762. No gene is listed for this step.
7. D-Fructose 6-phosphate + D-Glyceraldehyde 3-phosphate <=> D-Erythrose 4-phosphate + D-Xylulose 5-phosphate. Reaction R01067 (shn_03050, shn_03055, shn_15125, shn_26170, shn_26175, shn_27070, shn_27075), as in step 8 of reaction sequence 1.
8. D-Erythrose 4-phosphate + Glycerone phosphate <=> Sedoheptulose 1,7-bisphosphate. Sedoheptulose 1,7-bisphosphate <=> Glycerone phosphate + D-Erythrose 4-phosphate (R01829, EC 4.1.2.13). Catalysed by fructose-bisphosphate aldolase, class I: shn_26280; fructose-bisphosphate aldolase, class II: shn_24860.
9. From the product of step 7: D-Erythrose 4-phosphate + D-Fructose 6-phosphate <=> Sedoheptulose 7-phosphate + D-Glyceraldehyde 3-phosphate. Reaction R08575 (shn_15100), as in step 7 of reaction sequence 1.
10. From the product of step 8: Sedoheptulose 1,7-bisphosphate <=> Sedoheptulose 7-phosphate. Reaction R01845. No gene is listed for this step.
11. Sedoheptulose 7-phosphate + D-Glyceraldehyde 3-phosphate <=> D-Ribose 5-phosphate + D-Xylulose 5-phosphate. Reaction R01641 (shn_03050, shn_03055, shn_15125, shn_26170, shn_26175, shn_27070, shn_27075), as in step 6 of reaction sequence 1.
12. D-Ribose 5-phosphate <=> D-Ribulose 5-phosphate. Reaction R01056 (shn_09985), as in step 5 of reaction sequence 1.
13. From the product of step 11: D-Xylulose 5-phosphate <=> D-Ribulose 5-phosphate. Reaction R01529 (shn_09215), as in step 4 of reaction sequence 1.
14. D-Ribulose 5-phosphate <=> D-Ribulose 1,5-bisphosphate. Reaction R01523. No gene is listed for this step.

Reaction sequence 10 (genes listed for only part of it):
1. Acetyl-CoA <=> Pyruvate. Reaction R01196 or R10866. No gene is listed for this step.
2. Pyruvate <=> Phosphoenolpyruvate. Reaction R00206 (shn_04410), as in step 2 of reaction sequence 8.
3. Phosphoenolpyruvate <=> Oxaloacetate. Reaction R00345. No gene is listed for this step.
* Alternative to steps 2-3: Pyruvate <=> Oxaloacetate. ATP + Pyruvate + HCO3- <=> ADP + Orthophosphate + Oxaloacetate (R00344, EC 6.4.1.1). Catalysed by pyruvate carboxylase: shn_19515.
4. Oxaloacetate <=> (S)-Malate. (S)-Malate + NAD+ <=> Oxaloacetate + NADH + H+ (R00342, EC 1.1.1.37). Catalysed by malate dehydrogenase: shn_18640.
5. (S)-Malate <=> Fumarate. (S)-Malate <=> Fumarate + H2O (R01082, EC 4.2.1.2). Catalysed by fumarate hydratase, class II: shn_10000.
6. Fumarate <=> Succinate. Quinone + Succinate <=> Hydroquinone + Fumarate (R02164, EC 1.3.5.1). Catalysed by succinate dehydrogenase flavoprotein subunit: shn_18660; succinate dehydrogenase iron-sulfur subunit: shn_18655; succinate dehydrogenase cytochrome b subunit: shn_18670; succinate dehydrogenase membrane anchor subunit: shn_18665.
7. Succinate <=> Succinyl-CoA. ATP + Succinate + CoA <=> ADP + Orthophosphate + Succinyl-CoA (R00405, EC 6.2.1.5). Catalysed by succinyl-CoA synthetase alpha subunit: shn_18630; succinyl-CoA synthetase beta subunit: shn_18635.
8. Succinyl-CoA <=> 2-Oxoglutarate. Reaction R01197. No gene is listed for this step.
9. 2-Oxoglutarate <=> Isocitrate. Isocitrate + NADP+ <=> 2-Oxoglutarate + CO2 + NADPH + H+ (R00267, EC 1.1.1.42). Catalysed by isocitrate dehydrogenase: shn_08585, shn_29700.
10. Isocitrate <=> cis-Aconitate. Isocitrate <=> cis-Aconitate + H2O (R01900, EC 4.2.1.3). Catalysed by aconitate hydratase: shn_19495, shn_28395.
11. cis-Aconitate <=> Citrate. Citrate <=> cis-Aconitate + H2O (R01325, EC 4.2.1.3). Catalysed by aconitate hydratase: shn_19495, shn_28395.
12. Citrate <=> (3S)-Citryl-CoA. Reaction R01322. No gene is listed for this step.
13. (3S)-Citryl-CoA <=> Oxaloacetate + Acetyl-CoA. Reaction R00354. No gene is listed for this step.

Reaction sequence 11:
1. Phenylacetic acid <=> Phenylacetyl-CoA. ATP + Phenylacetic acid + CoA <=> AMP + Diphosphate + Phenylacetyl-CoA (R02539, EC 6.2.1.30). Catalysed by phenylacetate-CoA ligase: shn_16045.
2. Phenylacetyl-CoA <=> 2-(1,2-Epoxy-1,2-dihydrophenyl)acetyl-CoA. Phenylacetyl-CoA + Oxygen + NADPH + H+ <=> 2-(1,2-Epoxy-1,2-dihydrophenyl)acetyl-CoA + H2O + NADP+ (R09838, EC 1.14.13.149). Catalysed by ring-1,2-phenylacetyl-CoA epoxidase subunit PaaA: shn_16065, shn_16090; ring-1,2-phenylacetyl-CoA epoxidase subunit PaaB: shn_16085; ring-1,2-phenylacetyl-CoA epoxidase subunit PaaC: shn_16080; ring-1,2-phenylacetyl-CoA epoxidase subunit PaaD: shn_16075; ring-1,2-phenylacetyl-CoA epoxidase subunit PaaE: shn_16070.
3. 2-(1,2-Epoxy-1,2-dihydrophenyl)acetyl-CoA <=> 2-Oxepin-2(3H)-ylideneacetyl-CoA (R09837, EC 5.3.3.18). Catalysed by 2-(1,2-epoxy-1,2-dihydrophenyl)acetyl-CoA isomerase: shn_16035.
4. 2-Oxepin-2(3H)-ylideneacetyl-CoA <=> 3-Oxo-5,6-dehydrosuberyl-CoA semialdehyde. 2-Oxepin-2(3H)-ylideneacetyl-CoA + H2O <=> 3-Oxo-5,6-dehydrosuberyl-CoA semialdehyde (R09836, EC 3.3.2.12). Catalysed by oxepin-CoA hydrolase / 3-oxo-5,6-dehydrosuberyl-CoA semialdehyde dehydrogenase: shn_16060.
5. 3-Oxo-5,6-dehydrosuberyl-CoA semialdehyde <=> 3-Oxo-5,6-dehydrosuberyl-CoA. 3-Oxo-5,6-dehydrosuberyl-CoA semialdehyde + NADP+ + H2O <=> 3-Oxo-5,6-dehydrosuberyl-CoA + NADPH + H+ (R09820, EC 1.2.1.91). Catalysed by oxepin-CoA hydrolase / 3-oxo-5,6-dehydrosuberyl-CoA semialdehyde dehydrogenase: shn_16060.
6. 3-Oxo-5,6-dehydrosuberyl-CoA <=> 5-Carboxy-2-pentenoyl-CoA. 3-Oxo-5,6-dehydrosuberyl-CoA + CoA <=> 5-Carboxy-2-pentenoyl-CoA + Acetyl-CoA (R09839, EC 2.3.1.223). Catalysed by 2-(1,2-epoxy-1,2-dihydrophenyl)acetyl-CoA isomerase: shn_16035.
7. 5-Carboxy-2-pentenoyl-CoA <=> (3S)-3-Hydroxyadipyl-CoA. 5-Carboxy-2-pentenoyl-CoA + H2O <=> (3S)-3-Hydroxyadipyl-CoA (R06942, EC 4.2.1.17). Catalysed by enoyl-CoA hydratase: shn_22395; 3-hydroxyacyl-CoA dehydrogenase / enoyl-CoA hydratase / 3-hydroxybutyryl-CoA epimerase: shn_00690.
8. (3S)-3-Hydroxyadipyl-CoA <=> 3-Oxoadipyl-CoA. (3S)-3-Hydroxyadipyl-CoA + NAD+ <=> 3-Oxoadipyl-CoA + NADH + H+ (R06941, EC 1.1.1.157, 1.1.1.35). Catalysed by 3-hydroxybutyryl-CoA dehydrogenase: shn_17795; 3-hydroxyacyl-CoA dehydrogenase / enoyl-CoA hydratase / 3-hydroxybutyryl-CoA epimerase: shn_00690.
9. 3-Oxoadipyl-CoA <=> Succinyl-CoA. Succinyl-CoA + Acetyl-CoA <=> CoA + 3-Oxoadipyl-CoA (R00829, EC 2.3.1.174). Catalysed by 3-oxoadipyl-CoA thiolase: shn_16095, shn_21610.

Reaction sequence 12 (genes listed for only part of it):
1. Catechol <=> 2-Hydroxymuconate semialdehyde. Catechol + Oxygen <=> 2-Hydroxymuconate semialdehyde (R00816, EC 1.13.11.2). Catalysed by catechol 2,3-dioxygenase: shn_05310.
2. 2-Hydroxymuconate semialdehyde <=> 2-Hydroxymuconate. Reaction R02762. No gene is listed for this step.
3. 2-Hydroxymuconate <=> gamma-Oxalocrotonate (R03966, EC 5.3.2.6). Catalysed by 4-oxalocrotonate tautomerase: shn_10715, shn_13035, shn_28845.
4. gamma-Oxalocrotonate <=> 2-Hydroxy-2,4-pentadienoate. Reaction R02602. No gene is listed for this step.
5. 2-Hydroxy-2,4-pentadienoate <=> 4-Hydroxy-2-oxopentanoate. Reaction R02601. No gene is listed for this step.
6. 4-Hydroxy-2-oxopentanoate <=> Pyruvate + Acetaldehyde. Acetaldehyde + Pyruvate <=> 4-Hydroxy-2-oxopentanoate (R00750, EC 4.1.3.39). Catalysed by 4-hydroxy-2-oxovalerate/4-hydroxy-2-oxohexanoate aldolase: shn_33310.
7. Acetaldehyde <=> Acetyl-CoA. Acetaldehyde + CoA + NAD+ <=> Acetyl-CoA + NADH + H+ (R00228, EC 1.2.1.10). Catalysed by acetaldehyde/propanal dehydrogenase: shn_33315.
8. New starting compound: 4-Methylcatechol <=> 2-Hydroxy-5-methyl-cis,cis-muconic semialdehyde. 4-Methylcatechol + Oxygen <=> 2-Hydroxy-5-methyl-cis,cis-muconic semialdehyde (R05295, EC 1.13.11.2). Catalysed by catechol 2,3-dioxygenase: shn_05310.
9. 2-Hydroxy-5-methyl-cis,cis-muconic semialdehyde <=> 2-Hydroxy-5-methyl-cis,cis-muconate. Reaction R05353. No gene is listed for this step.
10. 2-Hydroxy-5-methyl-cis,cis-muconate <=> 2-Oxo-5-methyl-cis-muconate (R05389, EC 5.3.2.6). Catalysed by 4-oxalocrotonate tautomerase: shn_10715, shn_13035, shn_28845.
11. 2-Oxo-5-methyl-cis-muconate <=> 2-Hydroxy-cis-hex-2,4-dienoate. Reaction R05374. No gene is listed for this step.
12. 2-Hydroxy-cis-hex-2,4-dienoate <=> 4-Hydroxy-2-oxohexanoic acid. Reaction R05864. No gene is listed for this step.
13. 4-Hydroxy-2-oxohexanoic acid <=> Pyruvate + Propanal. Propanal + Pyruvate <=> 4-Hydroxy-2-oxohexanoic acid (R05298, EC 4.1.3.43). Catalysed by 4-hydroxy-2-oxovalerate/4-hydroxy-2-oxohexanoate aldolase: shn_33310.
14. Propanal <=> Propanoyl-CoA. Propanal + NAD+ + CoA <=> Propanoyl-CoA + NADH + H+ (R09097, EC 1.2.1.87). Catalysed by acetaldehyde/propanal dehydrogenase: shn_33315.

Reaction sequence 13 (genes listed for only part of it):
1. Nicotinate <=> 6-Hydroxynicotinate. Nicotinate + H2O + 2 Ferricytochrome <=> 6-Hydroxynicotinate + 2 Ferrocytochrome + 2 H+ (R09473, EC 1.17.2.1). Catalysed by nicotinate dehydrogenase subunit A: shn_22425.
2. 6-Hydroxynicotinate <=> 2,5-Dihydroxypyridine. Reaction R08764. No gene is listed for this step.
3. 2,5-Dihydroxypyridine <=> N-Formylmaleamic acid. 2,5-Dihydroxypyridine + Oxygen <=> N-Formylmaleamic acid (R09125, EC 1.13.11.9). Catalysed by 2,5-dihydroxypyridine 5,6-dioxygenase: shn_30285.
4. N-Formylmaleamic acid <=> Maleamate. N-Formylmaleamic acid + H2O <=> Maleamate + Formate (R09126, EC 3.5.1.106). Catalysed by N-formylmaleamate deformylase: shn_30290.
5. Maleamate <=> Maleic acid. Maleic acid + Ammonia <=> Maleamate + H2O (R03540, EC 3.5.1.107). Catalysed by maleamate amidohydrolase: shn_30280.
6. Maleic acid <=> Fumarate (R01087, EC 5.2.1.1). Catalysed by maleate isomerase: shn_23115, shn_29345, shn_30295.

Reaction sequence 14 (genes listed for only part of it):
1. Catechol <=> cis,cis-Muconate. Catechol + Oxygen <=> cis,cis-Muconate (R00817, EC 1.13.11.1). Catalysed by catechol 1,2-dioxygenase: shn_22480.
2. cis,cis-Muconate <=> (S)-5-Oxo-2,5-dihydrofuran-2-acetate (R06989, EC 5.5.1.1). Catalysed by muconate cycloisomerase: shn_28810.
3. (S)-5-Oxo-2,5-dihydrofuran-2-acetate <=> 2-Oxo-2,3-dihydrofuran-5-acetate. Reaction R06990. No gene is listed for this step.
4. 2-Oxo-2,3-dihydrofuran-5-acetate <=> 3-Oxoadipate. 2-Oxo-2,3-dihydrofuran-5-acetate + H2O <=> 3-Oxoadipate (R02991, EC 3.1.1.24). Catalysed by 3-oxoadipate enol-lactonase: shn_21655.

Further reactions:
* Acetyl-CoA <=> Malonyl-CoA. ATP + Acetyl-CoA + HCO3- <=> ADP + Orthophosphate + Malonyl-CoA (R00742, EC 6.4.1.2). Catalysed by acetyl-CoA carboxylase, biotin carboxylase subunit: shn_02540, shn_07305, shn_27780; acetyl-CoA carboxylase carboxyl transferase subunit alpha: shn_17615; acetyl-CoA carboxylase carboxyl transferase subunit beta: shn_20090; acetyl-CoA carboxylase biotin carboxyl carrier protein: shn_02535, shn_02545, shn_07310, shn_27775; acetyl-CoA/propionyl-CoA/long-chain acyl-CoA carboxylase, biotin carboxylase, biotin carboxyl carrier protein: shn_23760.
* 3-Hydroxypropionyl-CoA <=> Propenoyl-CoA. 3-Hydroxypropionyl-CoA <=> Propenoyl-CoA + H2O (R03045, EC 4.2.1.17). Catalysed by enoyl-CoA hydratase: shn_22395; 3-hydroxyacyl-CoA dehydrogenase / enoyl-CoA hydratase / 3-hydroxybutyryl-CoA epimerase: shn_00690.
* Propenoyl-CoA <=> Propanoyl-CoA. Propanoyl-CoA + NADP+ <=> Propenoyl-CoA + NADPH + H+ (R00919, EC 1.3.1.-). Catalysed by acrylyl-CoA reductase (NADPH): shn_19050.
* Propanoyl-CoA <=> (S)-Methylmalonyl-CoA. ATP + Propanoyl-CoA + HCO3- <=> ADP + Orthophosphate + (S)-Methylmalonyl-CoA (R01859, EC 6.4.1.3). Catalysed by propionyl-CoA carboxylase alpha subunit: shn_26790; propionyl-CoA carboxylase beta subunit: shn_26800; acetyl-CoA/propionyl-CoA/long-chain acyl-CoA carboxylase, biotin carboxylase, biotin carboxyl carrier protein: shn_23760.
* (S)-Methylmalonyl-CoA <=> (R)-Methylmalonyl-CoA. (R)-Methylmalonyl-CoA <=> (S)-Methylmalonyl-CoA (R02765, EC 5.1.99.1). Catalysed by methylmalonyl-CoA/ethylmalonyl-CoA epimerase: shn_26780.
* (R)-Methylmalonyl-CoA <=> Succinyl-CoA (R00833, EC 5.4.99.2). Catalysed by methylmalonyl-CoA mutase: shn_26785.
* 3-Methylfumaryl-CoA <=> (3S)-Citramalyl-CoA. 3-Methylfumaryl-CoA + H2O <=> (3S)-Citramalyl-CoA (R09282, EC 4.2.1.153). Catalysed by 3-methylfumaryl-CoA hydratase: shn_33390.
* Crotonoyl-CoA <=> (S)-3-Hydroxybutanoyl-CoA. (S)-3-Hydroxybutanoyl-CoA <=> Crotonoyl-CoA + H2O (R03026, EC 4.2.1.17). Catalysed by enoyl-CoA hydratase: shn_22395; 3-hydroxyacyl-CoA dehydrogenase / enoyl-CoA hydratase / 3-hydroxybutyryl-CoA epimerase: shn_00690.
* (S)-3-Hydroxybutanoyl-CoA <=> Acetoacetyl-CoA. (S)-3-Hydroxybutanoyl-CoA + NAD+ <=> Acetoacetyl-CoA + NADH + H+ (R01975, EC 1.1.1.35). Catalysed by 3-hydroxyacyl-CoA dehydrogenase / enoyl-CoA hydratase / 3-hydroxybutyryl-CoA epimerase: shn_00690; 3-hydroxyacyl-CoA dehydrogenase: shn_16000, shn_32545.
* Acetoacetyl-CoA <=> Acetyl-CoA. 2 Acetyl-CoA <=> CoA + Acetoacetyl-CoA (R00238, EC 2.3.1.9). Catalysed by acetyl-CoA C-acetyltransferase: shn_00695, shn_04140, shn_19355, shn_20360, shn_32710.
* Acetoacetyl-CoA <=> (R)-3-Hydroxybutanoyl-CoA. (R)-3-Hydroxybutanoyl-CoA + NADP+ <=> Acetoacetyl-CoA + NADPH + H+ (R01977, EC 1.1.1.36). Catalysed by acetoacetyl-CoA reductase: shn_19360, shn_20365, shn_22110.
* (2S)-Ethylmalonyl-CoA <=> (2R)-Ethylmalonyl-CoA (R09979, EC 5.1.99.1). Catalysed by methylmalonyl-CoA/ethylmalonyl-CoA epimerase: shn_26780.
* Oxaloacetate + Acetyl-CoA <=> Citrate. Citrate + CoA <=> Acetyl-CoA + H2O + Oxaloacetate (R00351, EC 2.3.3.1). Catalysed by citrate synthase: shn_08640.
* Isocitrate <=> Oxalosuccinate. Isocitrate + NADP+ <=> Oxalosuccinate + NADPH + H+ (R01899, EC 1.1.1.42). Catalysed by isocitrate dehydrogenase: shn_08585, shn_29700.
* Oxalosuccinate <=> 2-Oxoglutarate. Oxalosuccinate <=> 2-Oxoglutarate + CO2 (R00268, EC 1.1.1.42). Catalysed by isocitrate dehydrogenase: shn_08585, shn_29700.
* 2-Oxoglutarate <=> L-Glutamate. L-Glutamate + NADP+ + H2O <=> 2-Oxoglutarate + Ammonia + NADPH + H+ (R00248, EC 1.4.1.13, 1.4.1.4). Catalysed by glutamate dehydrogenase (NADP+): shn_21320; glutamate synthase (NADPH) large chain: shn_15385; glutamate synthase (NADPH) small chain: gltD (shn_15380).
* 5-Oxopentanoate <=> Glutarate. 5-Oxopentanoate + NAD+ + H2O <=> Glutarate + NADH + H+ (R02401, EC 1.2.1.20). Catalysed by succinate-semialdehyde dehydrogenase / glutarate-semialdehyde dehydrogenase: shn_02705, gabD (shn_10725), shn_17490, gabD (shn_20010), gabD (shn_22575), gabD (shn_24475), gabD (shn_28785), shn_32550.
* (S)-2-Hydroxyglutarate <=> 2-Oxoglutarate. (S)-2-Hydroxyglutarate + Quinone <=> 2-Oxoglutarate + Hydroquinone (R12217, EC 1.1.5.13). Catalysed by (S)-2-hydroxyglutarate dehydrogenase: shn_26255.
* Glutarate <=> Glutaryl-CoA. Glutarate + Succinyl-CoA <=> Glutaryl-CoA + Succinate (R13035, EC 2.8.3.-). Catalysed by glutaryl-CoA transferase: shn_11905.
* Glutaryl-CoA <=> Crotonoyl-CoA. Glutaryl-CoA + Electron-transferring flavoprotein <=> Crotonoyl-CoA + Reduced electron-transferring flavoprotein + CO2 (R02488, EC 1.3.8.6). Catalysed by glutaryl-CoA dehydrogenase: shn_05760.
* D-Lysine <=> 6-Amino-2-oxohexanoate (R13034). Catalysed by D-lysine oxidase: shn_03235, shn_19225.
* Delta1-Piperideine-2-carboxylate <=> L-Pipecolate. L-Pipecolate + NADP+ <=> Delta1-Piperideine-2-carboxylate + NADPH + H+ (R02203, EC 1.5.1.21). Catalysed by delta1-piperideine-2-carboxylate reductase: shn_20835.
* L-Pipecolate <=> (S)-2,3,4,5-Tetrahydropyridine-2-carboxylate. (S)-2,3,4,5-Tetrahydropyridine-2-carboxylate <=> L-Pipecolate (R08414). Catalysed by L-pipecolate oxidase: shn_19170.
* L-2-Aminoadipate 6-semialdehyde <=> L-2-Aminoadipate (R13037). Catalysed by L-aminoadipate-semialdehyde dehydrogenase: shn_19190.
* 2-Oxoadipate <=> (R)-2-Hydroxyglutarate. 2-Oxoadipate + Oxygen <=> (R)-2-Hydroxyglutarate + CO2 (R13011, EC 1.13.11.93). Catalysed by 2-oxoadipate dioxygenase/decarboxylase: shn_19180.
* Glycine <=> L-Serine. 5,10-Methylenetetrahydrofolate + Glycine + H2O <=> Tetrahydrofolate + L-Serine (R00945, EC 2.1.2.1). Catalysed by glycine hydroxymethyltransferase: glyA (shn_06610), shn_26070.
* Hydroxypyruvate <=> D-Glycerate. D-Glycerate + NAD+ <=> Hydroxypyruvate + NADH + H+ (R01388, EC 1.1.1.26, 1.1.1.81). Catalysed by glyoxylate reductase: shn_20795; glyoxylate/hydroxypyruvate reductase: shn_21145.
* D-Glycerate <=> 2-Phospho-D-glycerate. D-Glycerate + ATP <=> 2-Phospho-D-glycerate + ADP (R08572, EC 2.7.1.165). Catalysed by glycerate 2-kinase: shn_02845.
* 2-Phospho-D-glycerate <=> Phosphoenolpyruvate. 2-Phospho-D-glycerate <=> Phosphoenolpyruvate + H2O (R00658, EC 4.2.1.11). Catalysed by enolase 1/2/3: shn_08540.
* trans-Cinnamate <=> cis-3-(3-Carboxyethenyl)-3,5-cyclohexadiene-1,2-diol. trans-Cinnamate + Oxygen + NADH + H+ <=> cis-3-(3-Carboxyethenyl)-3,5-cyclohexadiene-1,2-diol + NAD+ (R06783, EC 1.14.12.19). Catalysed by 3-phenylpropionate/trans-cinnamate dioxygenase ferredoxin reductase component: shn_03610, shn_13520, shn_17110, shn_28495; 3-phenylpropionate/trans-cinnamate dioxygenase ferredoxin component: shn_13525, shn_28505.

This pathway is Microbial metabolism in diverse environments - Shinella sp. HZN7.
KEGG pathway shz01120
Class: Pathway map
